Lactobacillus plantarum strain DSM 13273 (Tjmoutinho/Lactobacillus): Sphingolipid metabolism
Organism: Lactiplantibacillus plantarum
5 reactions and 4 genes.
The model file names no subsystems; reactions are grouped by the subsystem or pathway that their identifiers have in BiGG, VMH, KEGG or MetaCyc, so a group may be only a fragment of its pathway.

1. beta-D-Galactosyl-1,4-beta-D-glucosylceramide galactohydrolase, EC 3.2.1.23
   H2O + LacCer <-> Galactose + Glucocerebroside  (cytosol)
   Genes: 1590_._166_._peg_._1947

2. beta-D-Galactosyl-1,4-beta-D-glucosylceramide galactohydrolase, EC 3.2.1.23
   H2O + LacCer <-> beta D-Galactose + Glucocerebroside  (cytosol)
   Genes: 1590_._166_._peg_._1947

3. Sphingomyelin cholinephosphohydrolase, EC 3.1.4.12
   H2O + Sphingomyelin <-> H+ + Ceramide + Phosphocholine  (cytosol)
   Genes: 1590_._166_._peg_._2006

4. Acylneuraminyl hydrolase, EC 3.2.1.18
   Neu5Ac + Cerebroside <-> H2O + GM4  (cytosol)
   Genes: 1590_._166_._peg_._271

5. CDPcholine:sphingosine cholinephosphotransferase, EC 2.7.8.10
   CDPcholine + Sphingoid <-> CMP + H+ + Sphingosyl-phosphocholine  (cytosol)
   Genes: 1590_._166_._peg_._286